Phenylalanine, tyrosine and tryptophan biosynthesis in Pantoea ananatis (strain LMG 20103)
Subsystem of Path2Models BMID000000140374, a genome-scale metabolic model of Pantoea ananatis (strain LMG 20103). It holds 32 reactions and 30 genes.
The model assigns no subsystems; reactions are grouped by the KEGG pathway of their KEGG reaction, so a group may be only a fragment of its pathway. Arrows are two-way because the pipeline did not curate directions.

reaction | equation | compartment | EC | gene rule | PMID
L-serine hydro-lyase [adding 1-C-(indol-3-yl)glycerol 3-phosphate; L-tryptophan and glyceraldehyde-3-phosphate-forming] | H2O + D-glyceraldehyde 3-phosphate + L-tryptophan zwitterion <-> L-serine + (1S,2R)-1-C-(indol-3-yl)glycerol 3-phosphate(2-) | intracellular | 4.2.1.20 | PANA_2069 or PANA_2070 | -
(1S,2R)-1-C-(indol-3-yl)glycerol 3-phosphate D-glyceraldehyde-3-phosphate-lyase | indole + D-glyceraldehyde 3-phosphate <-> (1S,2R)-1-C-(indol-3-yl)glycerol 3-phosphate(2-) | intracellular | 4.1.2.8, 4.2.1.20 | PANA_2070 | -
1-(2-Carboxyphenylamino)-1-deoxy-D-ribulose-5-phosphate carboxy-lyase(cyclizing) | H(+) + 1-(2-carboxylatophenylamino)-1-deoxy-D-ribulose 5-phosphate(3-) <-> CO(2) + H2O + (1S,2R)-1-C-(indol-3-yl)glycerol 3-phosphate(2-) | intracellular | 4.1.1.48 | PANA_2068 | -
prephenate hydro-lyase (decarboxylating; phenylpyruvate-forming) | H(+) + prephenate <-> CO(2) + H2O + keto-phenylpyruvate | intracellular | 1.3.1.12, 4.2.1.51, 4.2.1.91 | PANA_3365 or PANA_3015 | -
L-arogenate hydro-lyase (decarboxylating; L-phenylalanine-forming) | H(+) + L-arogenate(1-) <-> CO(2) + H2O + L-phenylalanine | intracellular | 4.2.1.51, 4.2.1.91 | PANA_3365 or PANA_3015 | -
Prephenate:NAD+ oxidoreductase(decarboxylating) | prephenate + NAD(+) <-> NADH(2-) + CO(2) + 3-(4-hydroxyphenyl)pyruvate | intracellular | 1.3.1.12, 1.3.1.43, 1.3.1.52 | PANA_3016 | -
L-tyrosine:2-oxoglutarate aminotransferase | 2-oxoglutarate + L-tyrosine zwitterion <-> 3-(4-hydroxyphenyl)pyruvate + L-glutamate | intracellular | 2.6.1.1, 2.6.1.5, 2.6.1.57, 2.6.1.9 | PANA_1370 or PANA_2469 or PANA_0267 | -
Prephenate:NADP+ oxidoreductase(decarboxylating) | CO(2) + 3-(4-hydroxyphenyl)pyruvate + NADPH <-> NADP(+) + prephenate | intracellular | 1.3.1.13, 1.3.1.43 | PANA_3016 | -
Shikimate:NADP+ 3-oxidoreductase | H(+) + NADPH + 3-Dehydroshikimate <-> NADP(+) + shikimate | intracellular | 1.1.1.25, 1.1.1.282 | PANA_0701 or PANA_3584 or PANA_2853 or MetaCyc_GJNK_729_MONOMER or MetaCyc_GJNK_3684_MONOMER | -
ATP:shikimate 3-phosphotransferase | H(+) + 3-phosphoshikimate + ADP <-> ATP + shikimate | intracellular | 2.7.1.71 | PANA_0945 or PANA_3668 or MetaCyc_GJNK_729_MONOMER | -
Shikimate:pyrroloquinoline-quinone 3-oxidoreductase | 3-Dehydroshikimate + pyrroloquinoline quinol(3-) <-> pyrroloquinoline quinone + shikimate | intracellular | 1.1.5.8, 1.1.99.25 | PANA_2853 or PANA_0701 or PANA_3584 | -
Quinate:pyrroloquinoline-quinone 3-oxidoreductase | (-)-quinate + pyrroloquinoline quinone <-> (-)-3-dehydroquinate + pyrroloquinoline quinol(3-) | intracellular | 1.1.5.8, 1.1.99.25 | PANA_2853 | -
3-Dehydroquinate hydro-lyase | H2O + 3-Dehydroshikimate <-> (-)-3-dehydroquinate | intracellular | 4.2.1.10 | PANA_0699 or PANA_3570 or MetaCyc_GJNK_727_MONOMER | -
2-Dehydro-3-deoxy-D-arabino-heptonate 7-phosphate phosphate-lyase (cyclyzing) | (-)-3-dehydroquinate + phosphate <-> 7-phospho-2-dehydro-3-deoxy-D-arabino-heptonate | intracellular | 4.2.3.4, 4.6.1.3 | PANA_3667 | -
Phosphoenolpyruvate:D-erythrose-4-phosphate C-(1-carboxyvinyl)transferase (phosphate hydrolysing, 2-carboxy-2-oxoethyl-forming) | H2O + D-erythrose 4-phosphate(2-) + phosphoenolpyruvate <-> 7-phospho-2-dehydro-3-deoxy-D-arabino-heptonate + phosphate | intracellular | 2.5.1.54, 4.1.2.15 | PANA_1199 or PANA_1708 or PANA_3017 | -
shikimate:NAD+ 3-oxidoreductase | H(+) + NADH(2-) + 3-Dehydroshikimate <-> shikimate + NAD(+) | intracellular | 1.1.1.-, 1.1.1.25, 1.1.1.282 | PANA_0701 or PANA_2853 or PANA_3584 | -
L-phenylalanine:NAD+ oxidoreductase (deaminating) | H2O + NAD(+) + L-phenylalanine <-> H(+) + NADH(2-) + NH4(+) + keto-phenylpyruvate | intracellular | 1.4.1.20, 1.4.1.9 | PANA_0267 or PANA_1370 or PANA_2469 | -
chorismate pyruvate-lyase (amino-accepting; anthranilate-forming) | H(+) + anthranilate + H2O + pyruvate <-> NH4(+) + chorismate(2-) | intracellular | 4.1.3.27 | PANA_2066 or PANA_2067 | -
5-O-(1-Carboxyvinyl)-3-phosphoshikimate phosphate-lyase (chorismate-forming) | chorismate(2-) + phosphate <-> 5-O-(1-carboxylatovinyl)-3-phosphonatoshikimate | intracellular | 4.2.3.5 | PANA_2688 or MetaCyc_GJNK_2757_MONOMER | -
Phosphoenolpyruvate:3-phosphoshikimate 5-O-(1-carboxyvinyl)-transferase | 3-phosphoshikimate + phosphoenolpyruvate <-> 5-O-(1-carboxylatovinyl)-3-phosphonatoshikimate + phosphate | intracellular | 2.5.1.19 | PANA_1351 or MetaCyc_GJNK_3684_MONOMER | -
Chorismate pyruvate-lyase (amino-accepting) | H(+) + anthranilate + pyruvate + L-glutamate <-> chorismate(2-) + L-glutamine zwitterion | intracellular | 4.1.3.27 | PANA_2066 or PANA_2067 or MetaCyc_GJNK_2124_MONOMER | -
Chorismate pyruvatemutase | chorismate(2-) <-> prephenate | intracellular | 5.4.99.5 | PANA_3015 or PANA_3016 or PANA_4010 | -
L-arogenate:2-oxoglutarate aminotransferase | oxaloacetate + L-arogenate(1-) <-> L-aspartate(1-) + prephenate | intracellular | 2.6.1.57, 2.6.1.78 | PANA_0267 | -
L-arogenate:2-oxoglutarate aminotransferase | 2-oxoglutarate + L-arogenate(1-) <-> prephenate + L-glutamate | intracellular | 2.6.1.79 | PANA_0267 | -
L-Phenylalanine:2-oxoglutarate aminotransferase | 2-oxoglutarate + L-phenylalanine <-> keto-phenylpyruvate + L-glutamate | intracellular | 2.6.1.1, 2.6.1.24, 2.6.1.42, 2.6.1.5, 2.6.1.57, 2.6.1.58, 2.6.1.60, 2.6.1.7, 2.6.1.9 | PANA_0267 or PANA_2469 or PANA_1370 | -
L-Phenylalanine:oxygen oxidoreductase (deaminating) | H2O + dioxygen + L-phenylalanine <-> NH4(+) + keto-phenylpyruvate + hydrogen peroxide | intracellular | 1.4.3.2 | PANA_0267 or PANA_1370 or PANA_2469 | -
L-Tyrosine:oxygen oxidoreductase (deaminating) | H(+) + H2O + dioxygen + L-tyrosine zwitterion <-> H(+) + NH4(+) + 3-(4-hydroxyphenyl)pyruvate + hydrogen peroxide | intracellular | 1.4.3.2 | PANA_0267 or PANA_1370 or PANA_2469 | -
L-tyrosine:pyruvate aminotransferase | pyruvate + L-tyrosine zwitterion <-> 3-(4-hydroxyphenyl)pyruvate + L-alanine zwitterion | intracellular | 2.6.1.58 | PANA_0267 or PANA_1370 or PANA_2469 | -
L-phenylalanine:pyruvate aminotransferase | pyruvate + L-phenylalanine <-> keto-phenylpyruvate + L-alanine zwitterion | intracellular | 2.6.1.58 | PANA_0267 or PANA_1370 or PANA_2469 | -
L-serine hydro-lyase (adding indole; L-tryptophan-forming) | H2O + L-tryptophan zwitterion <-> indole + L-serine | intracellular | 4.2.1.122, 4.2.1.20 | PANA_2069 or PANA_2070 | -
N-(5-Phospho-D-ribosyl)anthranilate:pyrophosphate phosphoribosyl-transferase | anthranilate + 5-phosphoribosyl diphosphate <-> diphosphate(3-) + N-(5-phosphonato-beta-D-ribosyl)anthranilate | intracellular | 2.4.2.18 | PANA_2067 | -
N-(5-Phospho-beta-D-ribosyl)anthranilate ketol-isomerase | N-(5-phosphonato-beta-D-ribosyl)anthranilate <-> 1-(2-carboxylatophenylamino)-1-deoxy-D-ribulose 5-phosphate(3-) | intracellular | 5.3.1.24 | PANA_2068 | -